Cardiolipin Biosynthesis CL(18:2(9Z,12Z)/20:2(11Z,14Z)/16:1(9Z)/16:1(9Z)) (PW301562)

Organism: Mus musculus
Category: Metabolic
Propagated by homology from PW219642

Summary:
Cardiolipin (CL) is an important component of the inner mitochondrial membrane where it constitutes about 20% of the total lipid composition. It is essential for the optimal function of numerous enzymes that are involved in mitochondrial energy metabolism (Wikipedia). Cardiolipin biosynthesis occurs mainly in the mitochondria, but there also exists an alternative synthesis route for CDP-diacylglycerol that takes place in the endoplasmic reticulum. This second route may supplement this pathway. All membrane-localized enzymes are coloured dark green in the image. First, dihydroxyacetone phosphate (or glycerone phosphate) from glycolysis is used by the cytosolic enzyme glycerol-3-phosphate dehydrogenase [NAD(+)] to synthesize sn-glycerol 3-phosphate. Second, the mitochondrial outer membrane enzyme glycerol-3-phosphate acyltransferase esterifies an acyl-group to the sn-1 position of sn-glycerol 3-phosphate to form 1-acyl-sn-glycerol 3-phosphate (lysophosphatidic acid or LPA). Third, the enzyme 1-acyl-sn-glycerol-3-phosphate acyltransferase converts LPA into phosphatidic acid (PA or 1,2-diacyl-sn-glycerol 3-phosphate) by esterifying an acyl-group to the sn-2 position of the glycerol backbone. PA is then transferred to the inner mitochondrial membrane to continue cardiolipin synthesis. Fourth, magnesium-dependent phosphatidate cytidylyltransferase catalyzes the conversion of PA into CDP-diacylglycerol. Fifth, CDP-diacylglycerol--glycerol-3-phosphate 3-phosphatidyltransferase synthesizes phosphatidylglycerophosphate (PGP). Sixth, phosphatidylglycerophosphatase and protein-tyrosine phosphatase dephosphorylates PGP to form phosphatidylglycerol (PG). Last, cardiolipin synthase catalyzes the synthesis of cardiolipin by transferring a phosphatidyl group from a second CDP-diacylglycerol to PG. It requires a divalent metal cation cofactor.

Proteins:
Glycerol-3-phosphate dehydrogenase [NAD(+)], cytoplasmic (Gpd1, P13707); Glycerol-3-phosphate dehydrogenase [NAD(+)], cytoplasmic (Gpd1, Q5DTS5); 1-Acyl-sn-glycerol-3-phosphate acyltransferase epsilon (Agpat5, Q9D1E8); 1-acyl-sn-glycerol-3-phosphate acyltransferase epsilon (Agpat5, Q8CGN6); Phosphatidate cytidylyltransferase 2 (Cds2, Q99L43); Phosphatidate cytidylyltransferase 2 (Cds2, Q6NSU1); CDP-diacylglycerol--glycerol-3-phosphate 3-phosphatidyltransferase, mitochondrial (Pgs1, Q8BHF7); CDP-diacylglycerol--glycerol-3-phosphate 3-phosphatidyltransferase, mitochondrial (Pgs1, Q8R4R7); Phosphatidylglycerophosphatase and protein-tyrosine phosphatase 1 (Ptpmt1, Q66GT5); Phosphatidylglycerophosphatase and protein-tyrosine phosphatase 1 (Ptpmt1, Q9D622); Glycerol-3-phosphate acyltransferase; Cardiolipin synthase

Genes in the diagram:
Gpam, Crls1

Metabolites:
CDP-DG(16:1(9Z)/16:1(9Z)); Coenzyme A; Cytidine monophosphate; Cytidine triphosphate; Dihydroxyacetone phosphate; Eicosadienoyl-CoA; Glycerol 3-phosphate; Hydrogen Ion; Linoleoyl-CoA; LysoPA(18:2(9Z,12Z)/0:0); NAD; NADH; PA(18:2(9Z,12Z)/20:2(11Z,14Z)); PG(16:0/16:0); Phosphate; Pyrophosphate; Water

Reactions among these elements:
1. Dihydroxyacetone phosphate + NADH => Glycerol 3-phosphate + NAD; catalysed by Glycerol-3-phosphate dehydrogenase [NAD(+)], cytoplasmic (Gpd1)
2. Linoleoyl-CoA + Glycerol 3-phosphate => Coenzyme A + LysoPA(18:2(9Z,12Z)/0:0); catalysed by Glycerol-3-phosphate acyltransferase (Gpam), glycerol-3-phosphate acyltransferase
3. LysoPA(18:2(9Z,12Z)/0:0) + Eicosadienoyl-CoA => Coenzyme A + PA(18:2(9Z,12Z)/20:2(11Z,14Z)); catalysed by 1-Acyl-sn-glycerol-3-phosphate acyltransferase epsilon